One subsystem of 2702.329 (emmamglass/Gardnerella_Pangenome), a genome-scale metabolic model of Gardnerella vaginalis: 14 reactions and 10 genes.
The model file names no subsystems; reactions are grouped by the subsystem or pathway that their identifiers have in BiGG, VMH, KEGG or MetaCyc, so a group may be only a fragment of its pathway.
The model names genes by KEGG entries, such as lpil:LIP_0154. These are probably homologs, not this organism's own genes.

- ATP + 5-Formyltetrahydrofolate => ADP + Phosphate + 5-10-Methenyltetrahydrofolate in the cytosol. 5-Formyltetrahydrofolate Cyclo-Ligase (EC 6.3.3.2), encoded by lpil:LIP_0154.
- N-Formyl-GAR + 2 H+ + Tetrahydrofolate <=> 5-10-Methenyltetrahydrofolate + GAR + H2O in the cytosol. N2-Formyl-N1-(5-phospho-D-ribosyl)glycinamide formyltransferase (EC 2.1.2.2), encoded by gvh:HMPREF9231_0696.
- H+ + 10-Formyltetrahydrofolate <=> H2O + 5-10-Methenyltetrahydrofolate in the cytosol. Methenyltetrahydrofolate Cyclohydrolase (EC 3.5.4.9), encoded by gvg:HMPREF0421_20985.
- NADPH + 5-10-Methenyltetrahydrofolate <=> 5-10-Methylenetetrahydrofolate + NADP in the cytosol. Methylenetetrahydrofolate Dehydrogenase (Nadp+) (EC 1.5.1.5), encoded by gvg:HMPREF0421_20985.
- NADH + H+ + 5-10-Methylenetetrahydrofolate <=> 5-Methyltetrahydrofolate + NAD in the cytosol. 5-Methyltetrahydrofolate:Nad+ Oxidoreductase (EC 1.5.1.20), encoded by gvh:HMPREF9231_0818 or gvg:HMPREF0421_20745.
- NADPH + H+ + 5-10-Methylenetetrahydrofolate <=> NADP + 5-Methyltetrahydrofolate in the cytosol. 5,10-methylenetetrahydrofolate reductase (FADH)-(NADP) (EC 1.5.1.20), encoded by gvh:HMPREF9231_0818 or gvg:HMPREF0421_20745.
- 10-Formyltetrahydrofolate + L-Methionyl-tRNA <=> Tetrahydrofolate + N-Formylmethionyl-tRNA + H+ in the cytosol. 10-Formyltetrahydrofolate:L-methionyl-tRNA N-formyltransferase (EC 2.1.2.9), encoded by gvh:HMPREF9231_0777 or tmr:Tmar_0918 or thep:DYI95_004580.
- Folate + 2 NADPH + 2 H+ <=> 2 NADP + Tetrahydrofolate in the cytosol. 5,6,7,8-Tetrahydrofolate:Nadp+ Oxidoreductase (EC 1.5.1.3), encoded by gvg:HMPREF0421_20548.
- NADP + Tetrahydrofolate <=> NADPH + H+ + Dihydrofolate in the cytosol. 5,6,7,8-tetrahydrofolate:NADP+ oxidoreductase (EC 1.5.1.3), encoded by gvg:HMPREF0421_20548.
- Dihydrofolate + NAD <=> NADH + H+ + Folate in the cytosol. Dihydrofolate:NAD+ oxidoreductase (EC 1.5.1.3), encoded by gvg:HMPREF0421_20548.
- 2 NAD + Tetrahydrofolate <=> 2 NADH + 2 H+ + Folate in the cytosol. 5,6,7,8-Tetrahydrofolate:NAD+ oxidoreductase (EC 1.5.1.3), encoded by gvg:HMPREF0421_20548.
- NADP + Dihydrofolate <=> NADPH + H+ + Folate in the cytosol. Dihydrofolate:NADP+ oxidoreductase (EC 1.5.1.3), encoded by gvg:HMPREF0421_20548.
- NADH + H+ + Dihydrofolate <=> NAD + Tetrahydrofolate in the cytosol. 5,6,7,8-Tetrahydrofolate:NAD+ oxidoreductase (EC 1.5.1.3), encoded by gvg:HMPREF0421_20548.
- ATP + Formate + Tetrahydrofolate <=> ADP + Phosphate + 10-Formyltetrahydrofolate in the cytosol. Formate--Tetrahydrofolate Ligase (EC 6.3.4.3), encoded by gvg:HMPREF0421_20275.

Subsystem: One carbon pool by folate